A KEGG organism pathway
Organism: Paraburkholderia phytofirmans OLGA172 (Prokaryotes > Bacteria > Betaproteobacteria > Paraburkholderia)
The steps and any description are KEGG's general ones. This genome's genes are matched to them by orthology.

## Interactions and regulation (reference wiring, genes placed by orthology)
- Key: -> activation, -| inhibition, => induced expression, =| repressed expression, --- binding, -+- dissociation, ..> indirect effect, -/- lost interaction, ... state change.
- AYM40_16950 [acrA]/AYM40_32605 [acrA] --- AYM40_16945 [acrB]/AYM40_32610 [acrB]/AYM40_08415 [acrB]
- the complex of AYM40_16950 [acrA]/AYM40_32605 [acrA] + AYM40_16945 [acrB]/AYM40_32610 [acrB]/AYM40_08415 [acrB] --- AYM40_06470 [tolC]/AYM40_32285 [tolC]
- AYM40_12660 [lpxA] -> KDO2-lipid A

## Genes
- AYM40_09435: UDP-4-amino-4-deoxy-L-arabinose-oxoglutarate aminotransferase [K10012; EC 2.4.2.53]
- AYM40_09420: chitin deacetylase [K13014; EC 3.5.1.-]
- AYM40_16740: N-acetylmuramoyl-L-alanine amidase [K01448; EC 3.5.1.28]
- AYM40_14660: serine peptidase [K04771; EC 3.4.21.107]
- AYM40_16975: peptidase [K04771; EC 3.4.21.107]
- AYM40_17145: hypothetical protein [K04771; EC 3.4.21.107]
- AYM40_33520: hypothetical protein [K04771; EC 3.4.21.107]
- AYM40_01060: disulfide bond formation protein DsbA [K03673; EC 1.8.4.15]
- AYM40_13020: peptidylprolyl isomerase [K03767; EC 5.2.1.8]
- AYM40_16950: efflux transporter periplasmic adaptor subunit [K03585]
- AYM40_32605: efflux transporter periplasmic adaptor subunit [K03585]
- AYM40_16945: multidrug transporter [K18138]
- AYM40_32610: acriflavine resistance protein B [K18138]
- AYM40_08415: RND transporter [K18138]
- AYM40_06470: hypothetical protein [K12340]
- AYM40_32285: RND transporter [K12340]
- AYM40_12660: acyl-[acyl-carrier-protein]--UDP-N-acetylglucosamine O-acyltransferase [K00677; EC 2.3.1.129]
- AYM40_09155: hypothetical protein [K14205; EC 2.3.2.3]

This pathway is Cationic antimicrobial peptide (CAMP) resistance - Paraburkholderia phytofirmans OLGA172.
KEGG pathway buz01503
Class: Human Diseases > Drug resistance: antimicrobial

Cationic antimicrobial peptides (CAMPs) play an important role in host defense against microbial infection and are key components of the innate immune response. These are found among all classes of life ranging from prokaryotes to humans. In addition to the natural peptides, thousands of synthetic variants have been produced. CAMPs weaken the integrity of the bacterial inner and outer membranes and subsequently kill bacterial cells. On the other hand, bacteria have developed a number of mechanisms against CAMPs. These resistance mechanisms include decreased affinity to CAMPs by substitution of anionic cell surface constituents with cationic molecules; biosynthesis and crosslinking of cell envelope components; external trapping mechanisms that bind or neutralize the CAMPs by direct secretion of proteins, or the release of CAMPs binding molecules from the host cell surface; membrane efflux pumps; and production of peptidases.
